One subsystem of AGORA2 Enterococcus faecalis TR161, a genome-scale metabolic model of Enterococcus faecalis TR161, version 2.01: 3 reactions and 1 gene.

reaction | equation | compartment | EC | gene rule | PMID
Myo-Inositol 1-Phosphatase | H2O + 1D-myo-inositol 1-phosphate(2-) => myo-inositol + phosphate | cytosol | 3.1.3.25 | WQ5_RS14090 | -
Myo-Inositol 3-Phosphatase | H2O + 1D-myo-inositol 3-phosphate(2-) => myo-inositol + phosphate | cytosol | 3.1.3.25 | WQ5_RS14090 | -
Myo-Inositol 4-Phosphatase | H2O + 1D-myo-inositol 4-phosphate(2-) => myo-inositol + phosphate | cytosol | 3.1.3.25 | WQ5_RS14090 | -

Subsystem: Inositol phosphate metabolism